Test_Vnatri (27410/group-assignment-2021-Group-69420-lycopene-production-in-S.cerevisiae): Glycine, serine, alanine, and threonine metabolism
Organism: an organism or community that the file does not name
3 reactions and 3 genes.
The model file names no subsystems; reactions are grouped by the subsystem or pathway that their identifiers have in BiGG, VMH, KEGG or MetaCyc, so a group may be only a fragment of its pathway.

- L-2-Amino-3-oxobutanoate + CoA -> Acetyl-CoA + Glycine in the cytosol. Glycine C acetyltransferase  irreversible (EC 2.3.1.37), encoded by WP_020333441.1.
- L-Allo-threonine -> Acetaldehyde + Glycine in the cytosol. L-allo-Threonine Aldolase (EC 4.1.2.5), encoded by WP_020333718.1 or WP_020334819.1.
- L-Threonine -> Acetaldehyde + Glycine in the cytosol. Threonine aldolase (EC 4.1.2.5), encoded by WP_020333718.1 or WP_020334819.1.

Genes: WP_020333441.1, WP_020333718.1, WP_020334819.1